One subsystem of Path2Models BMID000000142109, a genome-scale metabolic model of Bordetella pertussis (strain ATCC 9797 / DSM 5571 / NCTC 10739 / 18323): 17 reactions and 14 genes.
The model assigns no subsystems; reactions are grouped by the KEGG pathway of their KEGG reaction, so a group may be only a fragment of its pathway. Arrows are two-way because the pipeline did not curate directions.

1. D-fructose-1,6-bisphosphate D-glyceraldehyde-3-phosphate-lyase (glycerone-phosphate-forming), EC 4.1.2.13
   D-fructofuranose 1,6-bisphosphate(4-) ⇌ D-glyceraldehyde 3-phosphate + glycerone phosphate  (intracellular)
   Genes: BN118_1929
   KEGG R01068, R01070

2. D-glyceraldehyde-3-phosphate:NAD+ oxidoreductase (phosphorylating), EC 1.2.1.12, 1.2.1.13, 1.2.1.59
   H(+) + NADH(2-) + 3-phosphonato-D-glyceroyl phosphate(4-) ⇌ D-glyceraldehyde 3-phosphate + NAD(+) + phosphate  (intracellular)
   Genes: BN118_1339
   KEGG R01061

3. D-glyceraldehyde-3-phosphate aldose-ketose-isomerase, EC 5.3.1.1
   glycerone phosphate ⇌ D-glyceraldehyde 3-phosphate  (intracellular)
   Genes: BN118_0705
   KEGG R01015

4. Sedoheptulose-7-phosphate:D-glyceraldehyde-3-phosphate glycolaldehyde transferase, EC 2.2.1.1
   sedoheptulose 7-phosphate(2-) + D-glyceraldehyde 3-phosphate ⇌ D-xylulose 5-phosphate(2-) + D-ribose 5-phosphate  (intracellular)
   Genes: BN118_1338
   KEGG R01641

5. D-ribose-5-phosphate aldose-ketose-isomerase, EC 5.3.1.20, 5.3.1.6
   D-ribulose 5-phosphate(2-) ⇌ D-ribose 5-phosphate  (intracellular)
   Genes: BN118_2264
   KEGG R01056

6. D-Ribulose-5-phosphate 3-epimerase, EC 5.1.3.1
   D-xylulose 5-phosphate(2-) ⇌ D-ribulose 5-phosphate(2-)  (intracellular)
   Genes: BN118_0296
   KEGG R01529

7. D-Fructose 6-phosphate:D-glyceraldehyde-3-phosphate glycolaldehyde transferase, EC 2.2.1.1
   D-xylulose 5-phosphate(2-) + D-erythrose 4-phosphate(2-) ⇌ D-glyceraldehyde 3-phosphate + beta-D-fructofuranose 6-phosphate(2-)  (intracellular)
   Genes: BN118_1338
   KEGG R01067, R01830

8. D-glyceraldehyde-3-phosphate:NADP+ oxidoreductase (phosphorylating), EC 1.2.1.13, 1.2.1.59
   H(+) + 3-phosphonato-D-glyceroyl phosphate(4-) + NADPH ⇌ NADP(+) + D-glyceraldehyde 3-phosphate + phosphate  (intracellular)
   Genes: BN118_1339
   KEGG R01063

9. (S)-Malate:NADP+ oxidoreductase(oxaloacetate-decarboxylating), EC 1.1.1.38, 1.1.1.39, 1.1.1.40, 4.1.1.3
   CO(2) + pyruvate + NADPH ⇌ NADP(+) + (S)-malate  (intracellular)
   Genes: BN118_0851 or BN118_1550 or BN118_2481
   KEGG R00216

10. (S)-malate:NAD+ oxidoreductase, EC 1.1.1.299, 1.1.1.37, 1.1.1.38
   H(+) + NADH(2-) + oxaloacetate ⇌ NAD(+) + (S)-malate  (intracellular)
   Genes: BN118_2572
   KEGG R00342

11. (S)-malate:NAD+ oxidoreductase (decarboxylating), EC 1.1.1.38, 1.1.1.39, 1.1.1.40, 4.1.1.3
   NAD(+) + (S)-malate ⇌ NADH(2-) + CO(2) + pyruvate  (intracellular)
   Genes: BN118_0851 or BN118_1550 or BN118_2481
   KEGG R00214

12. L-Alanine:2-oxoglutarate aminotransferase, EC 2.6.1.2
   pyruvate + L-glutamate ⇌ 2-oxoglutarate + L-alanine zwitterion  (intracellular)
   Genes: BN118_3316 or BN118_1889
   KEGG R00258

13. L-Aspartate:2-oxoglutarate aminotransferase, EC 2.6.1.1
   oxaloacetate + L-glutamate ⇌ 2-oxoglutarate + L-aspartate(1-)  (intracellular)
   Genes: BN118_1889
   KEGG R00355

14. (S)-malate:NADP+ oxidoreductase, EC 1.1.1.299, 1.1.1.82
   H(+) + oxaloacetate + NADPH ⇌ NADP(+) + (S)-malate  (intracellular)
   Genes: BN118_2572
   KEGG R00343

15. D-Fructose-1,6-bisphosphate 1-phosphohydrolase, EC 3.1.3.11
   H2O + D-fructofuranose 1,6-bisphosphate(4-) ⇌ beta-D-fructofuranose 6-phosphate(2-) + phosphate  (intracellular)
   Genes: BN118_2356
   KEGG R00762, R04780

16. Sedoheptulose 1,7-bisphosphate D-glyceraldehyde-3-phosphate-lyase, EC 4.1.2.-, 4.1.2.13
   D-erythrose 4-phosphate(2-) + glycerone phosphate ⇌ sedoheptulose 1,7-bisphosphate(4-)  (intracellular)
   Genes: BN118_1929
   KEGG R01829

17. ATP:3-phospho-D-glycerate 1-phosphotransferase, EC 2.7.2.3
   3-phosphonato-D-glyceroyl phosphate(4-) + ADP ⇌ 3-phospho-D-glycerate + ATP  (intracellular)
   Genes: BN118_1340
   KEGG R01512

Subsystem: Carbon fixation in photosynthetic organisms